Organism: Bos taurus
Category: Metabolite Pathway / Metabolic
Propagated by homology from SMP0019323

## Reactions among these elements
1. Dihydroxyacetone phosphate + NADH => Glycerol 3-phosphate + NAD; catalyst: Glycerol-3-phosphate dehydrogenase [NAD(+)], cytoplasmic (GPD1)
2. Eicosanoyl-CoA + Glycerol 3-phosphate => Coenzyme A + LysoPA(20:0/0:0); catalyst: Glycerol-3-phosphate acyltransferase (GNPAT)
3. LysoPA(20:0/0:0) + Osbondoyl-CoA => Coenzyme A + PA(20:0/22:5(4Z,7Z,10Z,13Z,16Z)); catalyst: 1-Acyl-sn-glycerol-3-phosphate acyltransferase (AGPAT1)
4. PA(20:0/22:5(4Z,7Z,10Z,13Z,16Z)) + Water => DG(20:0/22:5(4Z,7Z,10Z,13Z,16Z)/0:0) + Phosphate; catalyst: Phosphatidate phosphatase
5. DG(20:0/22:5(4Z,7Z,10Z,13Z,16Z)/0:0) + Oleoyl-CoA => TG(20:0/22:5(4Z,7Z,10Z,13Z,16Z)/18:1(9Z)) + Coenzyme A; catalyst: Diacylglycerol O-acyltransferase

## Proteins
Glycerol-3-phosphate dehydrogenase [NAD(+)], cytoplasmic (GPD1, Q5EA88)

## Metabolites
Coenzyme A; DG(20:0/22:5(4Z,7Z,10Z,13Z,16Z)/0:0); Dihydroxyacetone phosphate; Eicosanoyl-CoA; Glycerol 3-phosphate; Hydrogen Ion; LysoPA(20:0/0:0); NAD; NADH; Oleoyl-CoA; Osbondoyl-CoA; PA(20:0/22:5(4Z,7Z,10Z,13Z,16Z)); Phosphate; TG(20:0/22:5(4Z,7Z,10Z,13Z,16Z)/18:1(9Z)); Water

## Description
A triglyceride (TG, triacylglycerol, TAG, or triacylglyceride) is an ester derived from glycerol and three fatty acids. Triglycerides are the main constituents of body fat in humans and other animals, as well as vegetable fat. They are also present in the blood to enable the bidirectional transference of adipose fat and blood glucose from the liver, and are a major component of human skin oils. (Wikipedia) De novo biosynthesis of triglycerides is also known as the phosphatidic acid pathway, and it is mainly associated with the liver and adipose tissue. All membrane-localized enzymes are coloured dark green in the image. First, dihydroxyacetone phosphate (or glycerone phosphate) from glycolysis is used by the cytosolic enzyme glycerol-3-phosphate dehydrogenase [NAD(+)] to synthesize sn-glycerol 3-phosphate. Second, the mitochondrial outer membrane enzyme glycerol-3-phosphate acyltransferase esterifies an acyl-group to the sn-1 position of sn-glycerol 3-phosphate to form 1-acyl-sn-glycerol 3-phosphate (lysophosphatidic acid or LPA). The next three steps are localized to the endoplasmic reticulum membrane. The enzyme 1-acyl-sn-glycerol-3-phosphate acyltransferase converts LPA into phosphatidic acid (1,2-diacyl-sn-glycerol 3-phosphate) by esterifying an acyl-group to the sn-2 position of the glycerol backbone. Next, magnesium-dependent phosphatidate phosphatase catalyzes the conversion of phosphatidic acid into diacylglycerol. Last, the enzyme diacylglycerol O-acyltransferase synthesizes triacylglycerol from diacylglycerol and a fatty acyl-CoA.

## References
PMID 16305752, PMID 16276094, PMID 11860120, PMID 19393038, PMID 11827942, PMID 12077321

Pathway: De Novo Triacylglycerol Biosynthesis TG(20:0/22:5(4Z,7Z,10Z,13Z,16Z)/18:1(9Z)) (SMP0152926, PW154595)